Phenylalanine metabolism in Acinetobacter lwoffii ERR2221242
Subsystem of AGORA2 Acinetobacter lwoffii ERR2221242, a genome-scale metabolic model of Acinetobacter lwoffii ERR2221242, version 2.01. It holds 23 reactions and 20 genes.

1. 3-hydroxycinnamate hydroxylase, EC 1.14.13.-
   3-hydroxycinnamic acid + H+ + NADH + O2 => 2,3-dihydroxicinnamic acid + H2O + NAD+  (cytosol)
   Genes: ERR2221242.contigs.RAST.CDS.3208

2. 2,3-dihydroxycinnamate 1,2-dioxygenase, EC 1.13.11.16
   2,3-dihydroxicinnamic acid + O2 => H+ + 2-hydroxy-6-ketononatrienedioate  (cytosol)
   Genes: ERR2221242.contigs.RAST.CDS.1139

3. 3-(3-hydroxy-phenyl)propionate hydroxylase, EC 1.14.13.-
   3-(3-hydroxy-phenyl)propionate + H+ + NADH + O2 => 3-(2,3-Dihydroxyphenyl)propanoate + H2O + NAD+  (cytosol)
   Genes: ERR2221242.contigs.RAST.CDS.3208

4. 2,3-dihydroxypheylpropionate 1,2-dioxygenase, EC 1.13.11.16
   3-(2,3-Dihydroxyphenyl)propanoate + O2 => H+ + 2-Hydroxy-6-oxonona-2,4-diene-1,9-dioate  (cytosol)
   Genes: ERR2221242.contigs.RAST.CDS.1139

5. Cinnamate dioxygenase, EC 1.14.12.19, 1.14.12.-
   trans-Cinnamate + H+ + NADH + O2 => cis-3-(3-carboxyethenyl)-3,5-cyclohexadiene-1,2-diol + NAD+  (cytosol)
   Genes: ERR2221242.contigs.RAST.CDS.1135 or ERR2221242.contigs.RAST.CDS.1136

6. 2,3-dihydroxycinnamate dehydrogenase, EC 1.3.1.87
   cis-3-(3-carboxyethenyl)-3,5-cyclohexadiene-1,2-diol + NAD+ => 2,3-dihydroxicinnamic acid + H+ + NADH  (cytosol)
   Genes: ERR2221242.contigs.RAST.CDS.1138

7. 3-deoxy-D-arabino-heptulosonate 7-phosphate synthetase, EC 4.1.2.15
   D-Erythrose 4-phosphate + H2O + Phosphoenolpyruvate => 2-Dehydro-3-deoxy-D-arabino-heptonate 7-phosphate + phosphate  (cytosol)
   Genes: unknown genes and (ERR2221242.contigs.RAST.CDS.2527 or ERR2221242.contigs.RAST.CDS.2500)

8. 3-dehydroquinate synthase, EC 4.2.3.4
   2-Dehydro-3-deoxy-D-arabino-heptonate 7-phosphate => 3-Dehydroquinate + phosphate  (cytosol)
   Genes: ERR2221242.contigs.RAST.CDS.2307

9. 3-dehydroquinate dehydratase, irreversible, EC 4.2.1.10
   3-Dehydroquinate => 3-Dehydroshikimate + H2O  (cytosol)
   Genes: ERR2221242.contigs.RAST.CDS.1336

10. shikimate dehydrogenase, EC 1.1.1.25
   3-Dehydroshikimate + H+ + NADPH <=> NADP+ + Shikimate  (cytosol)
   Genes: ERR2221242.contigs.RAST.CDS.465

11. shikimate kinase, EC 2.7.1.71
   ATP + Shikimate => ADP + H+ + Shikimate 5-phosphate  (cytosol)
   Genes: ERR2221242.contigs.RAST.CDS.2308

12. 3-phosphoshikimate 1-carboxyvinyltransferase, EC 2.5.1.19
   Phosphoenolpyruvate + Shikimate 5-phosphate <=> 5-O-(1-Carboxyvinyl)-3-phosphoshikimate + phosphate  (cytosol)
   Genes: ERR2221242.contigs.RAST.CDS.2975

13. chorismate synthase, EC 4.2.3.5
   5-O-(1-Carboxyvinyl)-3-phosphoshikimate => chorismate + phosphate  (cytosol)
   Genes: ERR2221242.contigs.RAST.CDS.2534

14. chorismate mutase, EC 5.4.99.5
   chorismate => Prephenate  (cytosol)

15. L-arogenate:2-oxoglutarate aminotransferase, EC 2.6.1.57
   L-Arogenate + Oxaloacetate <=> L-aspartate + Prephenate  (cytosol)
   Genes: ERR2221242.contigs.RAST.CDS.2976

16. prephenate dehydratase, EC 4.2.1.51
   H+ + Prephenate => CO2 + H2O + keto-phenylpyruvate  (cytosol)
   Genes: ERR2221242.contigs.RAST.CDS.2977

17. Phenylalanine Transaminase, EC 2.6.1.1, 2.6.1.42, 2.6.1.5, 2.6.1.57, 2.6.1.58, 2.6.1.9
   2-Oxoglutarate + L-phenylalanine <=> L-glutamate + keto-phenylpyruvate  (cytosol)
   Genes: ERR2221242.contigs.RAST.CDS.68 and ERR2221242.contigs.RAST.CDS.2976

18. Melilotate 3-monooxygenase, EC 1.14.13.4
   H+ + Melilotate + NADH + O2 => 3-(2,3-Dihydroxyphenyl)propanoate + H2O + NAD+  (cytosol)
   Genes: ERR2221242.contigs.RAST.CDS.3208

19. 2-oxopent-4-enoate hydratase, EC 4.2.1.80
   H2O + 2-Oxopent-4-enoate => 4-Hydroxy-2-oxopentanoate  (cytosol)
   Genes: ERR2221242.contigs.RAST.CDS.1129

20. 4-hydroxy-2-oxopentanoate aldolase, EC 4.1.3.39
   4-Hydroxy-2-oxopentanoate => Acetaldehyde + Pyruvate  (cytosol)
   Genes: ERR2221242.contigs.RAST.CDS.1131

21. Phenylacetate Coenzyme A Ligase, EC 6.2.1.30
   ATP + CoA + phenylacetate => AMP + phenylacetyl-CoA(4-) + Diphosphate  (cytosol)
   Genes: ERR2221242.contigs.RAST.CDS.2645

22. Phenylpropanoate Dioxygenase, EC 1.14.12.19
   H+ + NADH + O2 + Phenylpropanoate => cis-3-(3-carboxyethyl)-3,5-cyclohexadiene-1,2-diol + NAD+  (cytosol)
   Genes: ERR2221242.contigs.RAST.CDS.1135 or ERR2221242.contigs.RAST.CDS.1136 or (unknown gene and ERR2221242.contigs.RAST.CDS.1137)

23. 2,3-dihydroxyphenylpropionate dehydrogenase, EC 1.3.1.87
   cis-3-(3-carboxyethyl)-3,5-cyclohexadiene-1,2-diol + NAD+ => 3-(2,3-Dihydroxyphenyl)propanoate + H+ + NADH  (cytosol)
   Genes: ERR2221242.contigs.RAST.CDS.1138